AGORA2 Bacillus cereus VD136: Vitamin B6 metabolism
Organism: Bacillus cereus VD136
8 reactions and 9 genes.

1. Erythrose 4-phosphate dehydrogenase, EC 1.2.1.72
   D-Erythrose 4-phosphate + H2O + NAD+ <=> 4-Phospho-D-erythronate + 2 H+ + NADH  (cytosol)
   Genes: 1053234.3.199.peg

2. Erythronate 4-phosphate (4per) dehydrogenase, EC 1.1.1.290
   4-Phospho-D-erythronate + NAD+ <=> H+ + NADH + 2-Oxo-3-hydroxy-4-phosphobutanoate  (cytosol)
   Genes: 1053234.3.3635_4.peg

3. O-Phospho-4-hydroxy-L-threonine:2-oxoglutarate aminotransferase, EC 2.6.1.52
   L-glutamate + 2-Oxo-3-hydroxy-4-phosphobutanoate <=> 2-Oxoglutarate + O-Phospho-4-hydroxy-L-threonine  (cytosol)
   Genes: 1053234.3.3636.peg

4. 4-Hydroxy-L-threonine synthase, EC 4.2.3.1
   H2O + O-Phospho-4-hydroxy-L-threonine => 4-Hydroxy-L-threonine + phosphate  (cytosol)
   Genes: IIW_RS12090 or IIW_RS02455

5. pyridoxine 5-phosphate oxidase (anaerboic, EC 1.4.3.5
   NAD+ + Pyridoxine 5-phosphate => H+ + NADH + Pyridoxal 5-phosphate  (cytosol)

6. Pyridoxine biosynthesis glutamine amidotransferase, EC 2.4.2.-
   Glyceraldehyde 3-phosphate + L-glutamine + D-ribulose 5-phosphate(2-) => L-glutamate + 3 H2O + H+ + phosphate + Pyridoxal 5-phosphate  (cytosol)
   Genes: IIW_RS24725 or IIW_RS24720

7. Pyridoxamine 5-Phosphate Oxidase, EC 1.4.3.5
   H2O + O2 + Pyridoxamine 5-phosphate => Hydrogen peroxide + Ammonium + Pyridoxal 5-phosphate  (cytosol)
   Genes: IIW_RS23525

8. Pyridoxal Kinase, EC 2.7.1.35
   ATP + Pyridoxal => ADP + H+ + Pyridoxal 5-phosphate  (cytosol)
   Genes: 1053234.3.528_12.peg

Genes: IIW_RS12090, IIW_RS02455, 1053234.3.199.peg, 1053234.3.3636.peg, 1053234.3.3635_4.peg, IIW_RS24725, IIW_RS24720, IIW_RS23525, 1053234.3.528_12.peg